Cardiolipin Biosynthesis CL(i-12:0/i-12:0/16:0/21:0) (SMP0431044)

Organism: Mus musculus
Category: Metabolite Pathway / Metabolic

Description
Cardiolipin (CL) is an important component of the inner mitochondrial membrane where it constitutes about 20% of the total lipid composition. It is essential for the optimal function of numerous enzymes that are involved in mitochondrial energy metabolism (Wikipedia). Cardiolipin biosynthesis occurs mainly in the mitochondria, but there also exists an alternative synthesis route for CDP-diacylglycerol that takes place in the endoplasmic reticulum. This second route may supplement this pathway. All membrane-localized enzymes are coloured dark green in the image. First, dihydroxyacetone phosphate (or glycerone phosphate) from glycolysis is used by the cytosolic enzyme glycerol-3-phosphate dehydrogenase [NAD(+)] to synthesize sn-glycerol 3-phosphate. Second, the mitochondrial outer membrane enzyme glycerol-3-phosphate acyltransferase esterifies an acyl-group to the sn-1 position of sn-glycerol 3-phosphate to form 1-acyl-sn-glycerol 3-phosphate (lysophosphatidic acid or LPA). Third, the enzyme 1-acyl-sn-glycerol-3-phosphate acyltransferase converts LPA into phosphatidic acid (PA or 1,2-diacyl-sn-glycerol 3-phosphate) by esterifying an acyl-group to the sn-2 position of the glycerol backbone. PA is then transferred to the inner mitochondrial membrane to continue cardiolipin synthesis. Fourth, magnesium-dependent phosphatidate cytidylyltransferase catalyzes the conversion of PA into CDP-diacylglycerol. Fifth, CDP-diacylglycerol--glycerol-3-phosphate 3-phosphatidyltransferase synthesizes phosphatidylglycerophosphate (PGP). Sixth, phosphatidylglycerophosphatase and protein-tyrosine phosphatase dephosphorylates PGP to form phosphatidylglycerol (PG). Last, cardiolipin synthase catalyzes the synthesis of cardiolipin by transferring a phosphatidyl group from a second CDP-diacylglycerol to PG. It requires a divalent metal cation cofactor.

References
PMID 3027100, PMID 3755721, PMID 3015943, PMID 1721057, PMID 16682971, PMID 16141072